One subsystem of BH (cumbof/muODE), a genome-scale metabolic model of an organism or community that the file does not name: 39 reactions and 4 genes.

- ATP + D-Fructose → H+ + ADP + D-fructose-6-phosphate in the cytosol. ATP:D-fructose 6-phosphotransferase (EC 2.7.1.1, 2.7.1.2), encoded by CP136423_1_658. KEGG R00760; MetaNetX MNXR106668.
- H2O + Trehalose 6-phosphate → D-Glucose + D-glucose-6-phosphate in the cytosol. alpha,alpha-Trehalose-6-phosphate phosphoglucohydrolase (EC 3.2.1.93), encoded by CP136423_1_2382 or CP136423_1_477 or CP136423_1_935. KEGG R00837, R06113; MetaNetX MNXR104925.
- D-Glucose + ATP → H+ + ADP + D-glucose-6-phosphate in the cytosol. ATP:D-glucose 6-phosphotransferase (EC 2.7.1.1, 2.7.1.2), encoded by CP136423_1_658. KEGG R00299; MetaNetX MNXR100612.
- D-Glucose + ITP → H+ + D-glucose-6-phosphate + IDP in the cytosol. ITP:D-glucose 6-phosphotransferase (EC 2.7.1.1, 2.7.1.2), encoded by CP136423_1_658. KEGG R00725; MetaNetX MNXR105324.
- D-Glucose + dATP → H+ + D-glucose-6-phosphate + dADP in the cytosol. dATP:D-glucose 6-phosphotransferase (EC 2.7.1.1, 2.7.1.2), encoded by CP136423_1_658. KEGG R01139; MetaNetX MNXR105325.
- ITP + D-Fructose → H+ + IDP + D-fructose-6-phosphate in the cytosol. ITP:D-fructose 6-phosphotransferase (EC 2.7.1.1, 2.7.1.2), encoded by CP136423_1_658. KEGG R00876; MetaNetX MNXR106729.
- D-Fructose + dATP → H+ + D-fructose-6-phosphate + dADP in the cytosol. dATP:D-fructose 6-phosphotransferase (EC 2.7.1.1, 2.7.1.2), encoded by CP136423_1_658. KEGG R01140; MetaNetX MNXR106836.
- ATP + D-Mannose → H+ + ADP + D-mannose-6-phosphate in the cytosol. ATP:D-mannose 6-phosphotransferase (EC 2.7.1.1, 2.7.1.2), encoded by CP136423_1_658. KEGG R01326; MetaNetX MNXR95795.
- ITP + D-Mannose → H+ + IDP + D-mannose-6-phosphate in the cytosol. ITP:D-mannose 6-phosphotransferase (EC 2.7.1.1, 2.7.1.2), encoded by CP136423_1_658. KEGG R01327; MetaNetX MNXR105328.
- dATP + D-Mannose → H+ + dADP + D-mannose-6-phosphate in the cytosol. dATP:D-mannose 6-phosphotransferase (EC 2.7.1.1, 2.7.1.2), encoded by CP136423_1_658. KEGG R01330; MetaNetX MNXR105329.
- ATP + GLUM → H+ + ADP + D-Glucosamine phosphate in the cytosol. ATP:D-glucosamine 6-phosphotransferase (EC 2.7.1.1, 2.7.1.2), encoded by CP136423_1_658. KEGG R01961; MetaNetX MNXR100613.
- ITP + GLUM → H+ + IDP + D-Glucosamine phosphate in the cytosol. ITP:D-glucosamine 6-phosphotransferase (EC 2.7.1.1, 2.7.1.2), encoded by CP136423_1_658. KEGG R01964; MetaNetX MNXR105330.
- dATP + GLUM → H+ + D-Glucosamine phosphate + dADP in the cytosol. dATP:D-glucosamine 6-phosphotransferase (EC 2.7.1.1, 2.7.1.2), encoded by CP136423_1_658. KEGG R01965; MetaNetX MNXR105331.
- ATP + D-Hexose → ADP + D-Hexose 6-phosphate in the cytosol. ATP:D-hexose 6-phosphotransferase (EC 2.7.1.1, 2.7.1.2), encoded by CP136423_1_658. KEGG R02848; MetaNetX MNXR107773.
- ITP + D-Hexose → IDP + D-Hexose 6-phosphate in the cytosol. ITP:D-hexose 6-phosphotransferase (EC 2.7.1.1, 2.7.1.2), encoded by CP136423_1_658. KEGG R02849; MetaNetX MNXR107774.
- dATP + D-Hexose → dADP + D-Hexose 6-phosphate in the cytosol. dATP:D-hexose 6-phosphotransferase (EC 2.7.1.1, 2.7.1.2), encoded by CP136423_1_658. KEGG R02850; MetaNetX MNXR107775.
- ATP + Sorbitol → H+ + ADP + Sorbitol 6-phosphate in the cytosol. ATP:D-hexose 6-phosphotransferase (EC 2.7.1.1, 2.7.1.2), encoded by CP136423_1_658. KEGG R02865; MetaNetX MNXR107786.
- ITP + Sorbitol → H+ + IDP + Sorbitol 6-phosphate in the cytosol. ITP:D-hexose 6-phosphotransferase (EC 2.7.1.1, 2.7.1.2), encoded by CP136423_1_658. KEGG R02867; MetaNetX MNXR107788.
- Sorbitol + dATP → H+ + dADP + Sorbitol 6-phosphate in the cytosol. dATP:D-hexose 6-phosphotransferase (EC 2.7.1.1, 2.7.1.2), encoded by CP136423_1_658. KEGG R02868; MetaNetX MNXR107789.
- ITP + ALPHA-D-GLUCOSE → H+ + IDP + 6-O-phosphonato-alpha-D-glucopyranose in the cytosol. ITP:D-glucose 6-phosphotransferase (EC 2.7.1.1, 2.7.1.2), encoded by CP136423_1_658.
- H2O + Trehalose 6-phosphate → beta-D-Glucose + beta-D-Glucose 6-phosphate in the cytosol. R06113 (EC 3.2.1.93), encoded by CP136423_1_2382 or CP136423_1_477 or CP136423_1_935.
- beta-D-Glucose + ATP → H+ + ADP + beta-D-Glucose 6-phosphate in the cytosol. ATP:beta-D-glucose 6-phosphotransferase (EC 2.7.1.1, 2.7.1.2), encoded by CP136423_1_658. KEGG R01600; MetaNetX MNXR107081.
- beta-D-Glucose + ITP → H+ + IDP + beta-D-Glucose 6-phosphate in the cytosol. ITP:D-glucose 6-phosphotransferase (EC 2.7.1.1, 2.7.1.2), encoded by CP136423_1_658.
- beta-D-Glucose + dATP → H+ + dADP + beta-D-Glucose 6-phosphate in the cytosol. dATP:D-glucose 6-phosphotransferase (EC 2.7.1.1, 2.7.1.2), encoded by CP136423_1_658.
- ATP + D-Fructose → H+ + ADP + 6-O-phosphonato-beta-D-fructofuranose in the cytosol. ATP:D-fructose 6-phosphotransferase (EC 2.7.1.1, 2.7.1.2), encoded by CP136423_1_658.
- ITP + D-Fructose → H+ + IDP + 6-O-phosphonato-beta-D-fructofuranose in the cytosol. ITP:D-fructose 6-phosphotransferase (EC 2.7.1.1, 2.7.1.2), encoded by CP136423_1_658.
- dATP + ALPHA-D-GLUCOSE → H+ + dADP + 6-O-phosphonato-alpha-D-glucopyranose in the cytosol. dATP:D-glucose 6-phosphotransferase (EC 2.7.1.1, 2.7.1.2), encoded by CP136423_1_658.
- D-Fructose + dATP → H+ + dADP + 6-O-phosphonato-beta-D-fructofuranose in the cytosol. dATP:D-fructose 6-phosphotransferase (EC 2.7.1.1, 2.7.1.2), encoded by CP136423_1_658.
- ATP + ALPHA-D-MANNOSE → H+ + ADP + D-mannose-6-phosphate in the cytosol. ATP:D-mannose 6-phosphotransferase (EC 2.7.1.1, 2.7.1.2), encoded by CP136423_1_658.
- ATP + beta-D-Mannose → H+ + ADP + D-mannose-6-phosphate in the cytosol. ATP:D-mannose 6-phosphotransferase (EC 2.7.1.1, 2.7.1.2), encoded by CP136423_1_658.
- ITP + ALPHA-D-MANNOSE → H+ + IDP + D-mannose-6-phosphate in the cytosol. ITP:D-mannose 6-phosphotransferase (EC 2.7.1.1, 2.7.1.2), encoded by CP136423_1_658.
- ITP + beta-D-Mannose → H+ + IDP + D-mannose-6-phosphate in the cytosol. ITP:D-mannose 6-phosphotransferase (EC 2.7.1.1, 2.7.1.2), encoded by CP136423_1_658.
- dATP + ALPHA-D-MANNOSE → H+ + dADP + D-mannose-6-phosphate in the cytosol. dATP:D-mannose 6-phosphotransferase (EC 2.7.1.1, 2.7.1.2), encoded by CP136423_1_658.
- dATP + beta-D-Mannose → H+ + dADP + D-mannose-6-phosphate in the cytosol. dATP:D-mannose 6-phosphotransferase (EC 2.7.1.1, 2.7.1.2), encoded by CP136423_1_658.
- ATP + ALPHA-D-GLUCOSE → H+ + ADP + 6-O-phosphonato-alpha-D-glucopyranose in the cytosol. ATP:alpha-D-glucose 6-phosphotransferase (EC 2.7.1.1, 2.7.1.2), encoded by CP136423_1_658.
- ATP + beta-D-Glucosamine → H+ + ADP + D-Glucosamine phosphate in the cytosol. ATP:D-glucosamine 6-phosphotransferase (EC 2.7.1.1, 2.7.1.2), encoded by CP136423_1_658.
- ITP + beta-D-Glucosamine → H+ + IDP + D-Glucosamine phosphate in the cytosol. ITP:D-glucosamine 6-phosphotransferase (EC 2.7.1.1, 2.7.1.2), encoded by CP136423_1_658.
- dATP + beta-D-Glucosamine → H+ + D-Glucosamine phosphate + dADP in the cytosol. dATP:D-glucosamine 6-phosphotransferase (EC 2.7.1.1, 2.7.1.2), encoded by CP136423_1_658.
- ATP + FRUCTOSE → H+ + ADP + 6-O-phosphonato-beta-D-fructofuranose in the cytosol. ATP:D-fructose 6-phosphotransferase (EC 2.7.1.1, 2.7.1.2), encoded by CP136423_1_658.

Genes: CP136423_1_658, CP136423_1_2382, CP136423_1_477, CP136423_1_935

Subsystem: trehalose degradation I (low osmolarity)